Eicosanoid metabolism in Homo sapiens
Subsystem of blankName (saracardoso/Metabolic_Models), a genome-scale metabolic model of Homo sapiens. It holds 30 reactions and 32 genes.

- arachidonate + O2 => 12(R)-HPETE in the cytosol. MAR08545 (EC 1.13.11.-), encoded by ALOX12B.
- (13E)-11alpha-hydroxy-9,15-dioxoprost-13-enoate + H+ + NADPH <=> NADP+ + prostaglandin E1 in the cytosol. MAR08546, encoded by DHRS4 or CBR1 or CBR3.
- H2O + leukotriene C4 => glycine + leukotriene F4 in the cytosol. MAR08547, no gene assigned. Closed in the default model.
- H2O + leukotriene F4 <=> glutamate + leukotriene E4 in the cytosol. MAR08549, no gene assigned.
- GSH + leukotriene A4 => leukotriene C4 in the endoplasmic reticulum. MAR08550 (EC 4.4.1.20), encoded by LTC4S.
- H2O + leukotriene C4 <=> glutamate + LTD4 in the endoplasmic reticulum. MAR08548 (EC 2.3.2.2), encoded by GGT5 or GGT1 or GGTLC2 or GGT7 or GGT2P or GGTLC1 or GGT6.
- H2O + LTD4 => glycine + leukotriene E4 in the cytosol. MAR08552, no gene assigned. Closed in the default model.
- arachidonate + H+ + NADPH + O2 => 12-hydroxy-arachidonate + H2O + NADP+ in the endoplasmic reticulum. MAR08554 (EC 1.14.14.1), encoded by CYP2F1.
- arachidonate + H+ + NADPH + O2 => 18-hydroxy-arachidonate + H2O + NADP+ in the endoplasmic reticulum. MAR08555 (EC 1.14.14.1), encoded by CYP4F8.
- arachidonate + H+ + NADPH + O2 => 10-HETE + H2O + NADP+ in the endoplasmic reticulum. MAR08556 (EC 1.14.14.1), encoded by CYP4F12.
- arachidonate + H+ + NADPH + 2 O2 => H2O + NADP+ + prostaglandin H2 in the cytosol. MAR08557 (EC 1.14.99.1), encoded by PTGS2 or PTGS1. Closed in the default model.
- arachidonate + H+ + NADPH + 2 O2 => H2O + NADP+ + prostaglandin H2 in the endoplasmic reticulum. MAR08558 (EC 1.14.99.1), encoded by PTGS2 or PTGS1. Closed in the default model.
- prostaglandin D2 <=> prostaglandin H2 in the endoplasmic reticulum. MAR08559 (EC 5.3.99.2), encoded by PTGDS or HPGDS.
- prostaglandin E2 => prostaglandin H2 in the endoplasmic reticulum. MAR08560 (EC 5.3.99.3), encoded by PTGES3 or PTGES2 or PTGES. Closed in the default model.
- 20-OH-LTB4 + O2 => 20-COOH-LTB4 + H+ + H2O in the endoplasmic reticulum. MAR08561, no gene assigned. Closed in the default model.
- 20-OH-LTB4 + NADPH + 1.5 O2 => 20-COOH-LTB4 + 2 H2O + NADP+ in the endoplasmic reticulum. Cytochrome P450 Leukotriene B4, no gene assigned. PMID 11160764, 2172735, 3001504. Closed in the default model.
- prostaglandin E2 => H2O + prostaglandin A2 in the mitochondria. RE2078M, no gene assigned. PMID 10200320, 234423. Closed in the default model.
- 6,7-dihydro-5-oxo-12-epi-LTB4 + ATP + CoA <=> 5-oxo-12(R)-hydroxy-eicosa-(8E,10E,14Z)-trienoyl-CoA + AMP + PPi in the mitochondria. Long-Chain-Fatty-Acid- Coenzyme A Ligase (EC 6.2.1.3), encoded by ACSL4 or ACSL3 or ACSL1 or ACSL6 or ACSL5. PMID 9784915.
- 6,7-dihydro-5-oxo-12-epi-LTB4 + ATP + CoA <=> 5-oxo-12(R)-hydroxy-eicosa-(8E,10E,14Z)-trienoyl-CoA + AMP + PPi in the endoplasmic reticulum. Long-Chain-Fatty-Acid- Coenzyme A Ligase (EC 6.2.1.3), encoded by ACSL4 or ACSL3 or SLC27A2 or ACSL1 or ACSL6 or ACSL5. PMID 9784915.
- 6,7-dihydro-5-oxo-12-epi-LTB4 + ATP + CoA <=> 5-oxo-12(R)-hydroxy-eicosa-(8E,10E,14Z)-trienoyl-CoA + AMP + PPi in the peroxisome. Long-Chain-Fatty-Acid- Coenzyme A Ligase (EC 6.2.1.3), encoded by ACSL4 or ACSL3 or SLC27A2 or ACSL1 or ACSL6 or ACSL5. PMID 9784915.
- prostaglandin J2 => delta-12-prostaglandin J2 in the endoplasmic reticulum. RE3421R, no gene assigned. PMID 11786541, 8521498. Closed in the default model.
- 10,11-dihydro-12-epi-LTB4 + H+ + NADPH + O2 => 20-OH-10,11-dihydro-LTB4 + H2O + NADP+ in the cytosol. Leukotriene-B4 20-Monooxygenase (EC 1.14.13.30), no gene assigned. PMID 8244977, 9862787.
- H+ + NADPH + O2 + 10,11-dihydro-12-epi-LTB4 => 20-OH-10,11-dihydro-LTB4 + H2O + NADP+ in the endoplasmic reticulum. Leukotriene-B4 20-Monooxygenase (EC 1.14.13.30), encoded by CYP4F22 or CYP4F2 or CYP4F3. PMID 8244977, 9862787.
- 10,11-dihydro-12-epi-LTB4 + ATP + CoA <=> 10,11-dihydro-LTB4-CoA + AMP + PPi in the mitochondria. Long-Chain-Fatty-Acid- Coenzyme A Ligase (EC 6.2.1.3), encoded by ACSL4 or ACSL3 or ACSL1 or ACSL6 or ACSL5. PMID 9784915.
- ATP + CoA + 10,11-dihydro-12-epi-LTB4 <=> 10,11-dihydro-LTB4-CoA + AMP + PPi in the endoplasmic reticulum. Long-Chain-Fatty-Acid- Coenzyme A Ligase (EC 6.2.1.3), encoded by ACSL4 or ACSL3 or SLC27A2 or ACSL1 or ACSL6 or ACSL5. PMID 9784915.
- 10,11-dihydro-12-epi-LTB4 + ATP + CoA <=> 10,11-dihydro-LTB4-CoA + AMP + PPi in the peroxisome. Long-Chain-Fatty-Acid- Coenzyme A Ligase (EC 6.2.1.3), encoded by ACSL4 or ACSL3 or SLC27A2 or ACSL1 or ACSL6 or ACSL5. PMID 9784915.
- 3 arachidonate + 5 H+ + 5 O2- => 3 12-peroxy-(5Z,8Z,10E,14Z)-eicosatetraenoate + 4 H2O in the cytosol. RE3452C, no gene assigned. PMID 2123555.
- 15(S)-HPETE => 15(S)-HEPE + H2O in the cytosol. RE3490C (EC 3.1.2.2), no gene assigned. PMID 11034610. Closed in the default model.
- NAD+ + prostaglandin F2alpha <=> H+ + NADH + 15-Keto-Prostaglandin F2A in the cytosol. Formation of 15-Keto-Prostaglandin F2A (EC 1.1.1.141, 1.1.1.196), encoded by HPGD. PMID 21962087.
- H2O + thromboxane A2 <=> thromboxane B2 in the cytosol. Formation of Thromboxane B2, no gene assigned. PMID 21962087.

Genes: ALOX12B, DHRS4, CBR1, CBR3, GGT5, GGT1, GGTLC2, GGT7, GGT2P, GGTLC1, GGT6, LTC4S, CYP2F1, CYP4F8, CYP4F12, PTGS2, PTGS1, PTGDS, HPGDS, PTGES3, PTGES2, PTGES, ACSL4, ACSL3, ACSL1, ACSL6, ACSL5, SLC27A2, CYP4F22, CYP4F2, CYP4F3, HPGD